One subsystem of filtered-Reactions.tbl (DriesClose/Validation-PaRMMoSaHN), a genome-scale metabolic model of an organism or community that the file does not name: 7 reactions and 7 genes.

reaction | equation | compartment | EC | gene rule | PMID
ATP:L-aspartate 4-phosphotransferase | ATP + L-Aspartate <-> ADP + 4-Phospho-L-aspartate | cytosol | 2.7.2.4 | NOEMGP_10365 | -
L-Aspartate-4-semialdehyde:NADP+ oxidoreductase (phosphorylating) | Phosphate + NADP + L-Aspartate4-semialdehyde <-> H+ + NADPH + 4-Phospho-L-aspartate | cytosol | 1.2.1.11 | NOEMGP_01445 | -
L-Aspartate-4-semialdehyde hydro-lyase (adding pyruvate and cyclizing) | Pyruvate + L-Aspartate4-semialdehyde -> H+ + H2O + (2S,4S)-4-Hydroxy-2,3,4,5-tetrahydrodipicolinate | cytosol | 4.3.3.7, 4.2.1.52 | NOEMGP_04640 | -
2,3,4,5-Tetrahydrodipicolinate:NAD+ oxidoreductase | H+ + NADH + (2S,4S)-4-Hydroxy-2,3,4,5-tetrahydrodipicolinate -> H2O + NAD + tetrahydrodipicolinate | cytosol | 1.17.1.8, 1.3.1.26 | NOEMGP_04635 | -
2,3,4,5-Tetrahydrodipicolinate:NADP+ oxidoreductase | H+ + NADPH + (2S,4S)-4-Hydroxy-2,3,4,5-tetrahydrodipicolinate -> H2O + NADP + tetrahydrodipicolinate | cytosol | 1.17.1.8, 1.3.1.26 | NOEMGP_04635 | -
LL-2,6-Diaminoheptanedioate 2-epimerase | LL-2,6-Diaminopimelate <-> meso-2,6-Diaminopimelate | cytosol | 5.1.1.7 | NOEMGP_09090 or NOEMGP_18755 | -
N-Succinyl-L-2,6-diaminoheptanedioate:2-oxoglutarate amino-transferase | 2-Oxoglutarate + N-Succinyl-L-2,6-diaminopimelate <-> L-Glutamate + N-Succinyl-L-2-amino-6-oxopimelate | cytosol | 2.6.1.17 | NOEMGP_01125 | -

Genes: NOEMGP_10365, NOEMGP_01445, NOEMGP_04640, NOEMGP_09090, NOEMGP_18755, NOEMGP_04635, NOEMGP_01125

Subsystem: L-lysine biosynthesis I